Metabolic pathways - Chlamydomonas reinhardtii (part 6 of 9)
KEGG pathway cre01100
Organism: Chlamydomonas reinhardtii (Eukaryotes > Plants > Green algae > Chlorophyceae)
Derived from the reference map by orthology, which does not show that the pathway is active here.
Only part of this genome's gene assignments is listed here.

Further reactions:
  5,10-Methylenetetrahydrofolate <=> 5-Methyltetrahydrofolate. 5-Methyltetrahydrofolate + NAD+ <=> 5,10-Methylenetetrahydrofolate + NADH + H+ (R07168, EC 1.5.1.54). Catalysed by methylenetetrahydrofolate reductase (NADH): CHLRE_10g433600v5.
  2-Oxo-3-hydroxy-4-phosphobutanoate <=> O-Phospho-4-hydroxy-L-threonine. O-Phospho-4-hydroxy-L-threonine + 2-Oxoglutarate <=> 2-Oxo-3-hydroxy-4-phosphobutanoate + L-Glutamate (R05085, EC 2.6.1.52). Catalysed by phosphoserine aminotransferase: CHLRE_07g331550v5.
  Pyridoxine phosphate <=> Pyridoxal phosphate. Pyridoxine phosphate + Oxygen <=> Hydrogen peroxide + Pyridoxal phosphate (R00278, EC 1.4.3.5). Catalysed by pyridoxamine 5'-phosphate oxidase: CHLRE_02g095100v5.
  D-Glyceraldehyde 3-phosphate <=> 3-Phospho-D-glycerate. D-Glyceraldehyde 3-phosphate + NADP+ + H2O <=> 3-Phospho-D-glycerate + NADPH + H+ (R01058, EC 1.2.1.9). Catalysed by glyceraldehyde-3-phosphate dehydrogenase (NADP+): CHLRE_12g556600v5.
  17alpha-Hydroxyprogesterone <=> 5alpha-Pregnan-17alpha-ol-3,20-dione. 5alpha-Pregnan-17alpha-ol-3,20-dione + NADP+ <=> 17alpha-Hydroxyprogesterone + NADPH + H+ (R13215, EC 1.3.1.22). Catalysed by 3-oxo-5-alpha-steroid 4-dehydrogenase 1: CHLRE_12g528550v5, CHLRE_14g627950v5.
  2-trans,6-trans-Farnesal <=> Farnesoic acid. 2-trans,6-trans-Farnesal + NAD+ + H2O <=> Farnesoic acid + NADH + H+ (R08146, EC 1.2.1.3). Catalysed by aldehyde dehydrogenase (NAD+): CHLRE_01g033350v5, CHLRE_12g500150v5.
  Carbamoyl phosphate <=> N-Carbamoyl-L-aspartate. Carbamoyl phosphate + L-Aspartate <=> Orthophosphate + N-Carbamoyl-L-aspartate (R01397, EC 2.1.3.2). Catalysed by aspartate carbamoyltransferase catalytic subunit: CHLRE_02g079700v5.
  N-Carbamoyl-L-aspartate <=> (S)-Dihydroorotate. (S)-Dihydroorotate + H2O <=> N-Carbamoyl-L-aspartate (R01993, EC 3.5.2.3). Catalysed by dihydroorotase: CHLRE_11g467550v5.
  (S)-Dihydroorotate <=> Orotate. (S)-Dihydroorotate + Quinone <=> Orotate + Hydroquinone (R01868, EC 1.3.5.2). Catalysed by dihydroorotate dehydrogenase: CHLRE_03g199423v5.
  Orotate + 5-Phospho-alpha-D-ribose 1-diphosphate <=> Orotidine 5'-phosphate. Orotidine 5'-phosphate + Diphosphate <=> Orotate + 5-Phospho-alpha-D-ribose 1-diphosphate (R01870, EC 2.4.2.10). Catalysed by uridine monophosphate synthetase: CHLRE_01g048950v5.
  Orotidine 5'-phosphate <=> UMP. Orotidine 5'-phosphate <=> UMP + CO2 (R00965, EC 4.1.1.23). Catalysed by uridine monophosphate synthetase: CHLRE_01g048950v5.
  (S)-Malate <=> Glyoxylate. (S)-Malate + CoA <=> Acetyl-CoA + H2O + Glyoxylate (R00472, EC 2.3.3.9). Catalysed by malate synthase: CHLRE_03g144807v5.
  Starch <=> Maltodextrin. Starch + n H2O <=> (n+1) Maltodextrin (R11261, EC 3.2.1.68). Catalysed by isoamylase: CHLRE_03g155001v5, CHLRE_03g207713v5, CHLRE_17g698850v5.
  L-Threonine <=> 2-Oxobutanoate. L-Threonine <=> 2-Oxobutanoate + Ammonia (R00996, EC 4.3.1.19). Catalysed by threonine dehydratase: CHLRE_02g073200v5.
  L-Tyrosine <=> Tyramine. L-Tyrosine <=> Tyramine + CO2 (R00736, EC 4.1.1.28). Catalysed by aromatic-L-amino-acid/L-tryptophan decarboxylase: CHLRE_01g028423v5.
  (2R)-3-Sulfolactate <=> 3-Sulfopyruvate. (2R)-3-Sulfolactate + NAD+ <=> 3-Sulfopyruvate + NADH + H+ (R07136, EC 1.1.1.37). Catalysed by malate dehydrogenase: CHLRE_02g145800v5; malate dehydrogenase: CHLRE_03g194850v5, CHLRE_10g423250v5, CHLRE_12g483950v5.
  Propanoyl-CoA <=> Propenoyl-CoA. Propanoyl-CoA + Oxygen <=> Propenoyl-CoA + Hydrogen peroxide (R12356, EC 1.3.3.6). Catalysed by acyl-CoA oxidase: CHLRE_05g232002v5, CHLRE_11g467350v5, CHLRE_16g687350v5, CHLRE_16g689050v5, CHLRE_16g695100v5.
  3-Oxopropanoate <=> Acetyl-CoA. 3-Oxopropanoate + CoA + NAD+ <=> Acetyl-CoA + CO2 + NADH + H+ (R00705, EC 1.2.1.18, 1.2.1.27). Catalysed by malonate-semialdehyde dehydrogenase (acetylating) / methylmalonate-semialdehyde dehydrogenase: CHLRE_16g675650v5.
  3-Oxopropanoate <=> Acetyl-CoA. 3-Oxopropanoate + CoA + NADP+ <=> Acetyl-CoA + CO2 + NADPH + H+ (R00706, EC 1.2.1.18). Catalysed by malonate-semialdehyde dehydrogenase (acetylating) / methylmalonate-semialdehyde dehydrogenase: CHLRE_16g675650v5.
  O-Phospho-L-homoserine <=> L-Threonine. O-Phospho-L-homoserine + H2O <=> L-Threonine + Orthophosphate (R01466, EC 4.2.3.1). Catalysed by threonine synthase: CHLRE_10g451900v5.
  D-4'-Phosphopantothenate <=> (R)-4'-Phosphopantothenoyl-L-cysteine. ATP + D-4'-Phosphopantothenate + L-Cysteine <=> AMP + Diphosphate + (R)-4'-Phosphopantothenoyl-L-cysteine (R04230, EC 6.3.2.51). Catalysed by phosphopantothenate---cysteine ligase (ATP): CHLRE_01g048050v5.
  Dephospho-CoA <=> CoA. ATP + Dephospho-CoA <=> ADP + CoA (R00130, EC 2.7.1.24). Catalysed by dephospho-CoA kinase: CHLRE_10g436150v5.
  L-Serine <=> Pyruvate. L-Serine <=> Pyruvate + Ammonia (R00220, EC 4.3.1.19). Catalysed by threonine dehydratase: CHLRE_02g073200v5.
  3-Aminopropanal <=> beta-Alanine. 3-Aminopropanal + NAD+ + H2O <=> beta-Alanine + NADH + H+ (R00904, EC 1.2.1.3). Catalysed by aldehyde dehydrogenase (NAD+): CHLRE_01g033350v5, CHLRE_12g500150v5.
  8-Amino-7-(carboxyamino)nonanoate <=> Dethiobiotin. 8-Amino-7-(carboxyamino)nonanoate + ATP <=> Dethiobiotin + ADP + Orthophosphate (R12934, EC 6.3.3.3). Catalysed by bifunctional dethiobiotin synthetase / spermidine---8-amino-7-oxononanoate transaminase: CHLRE_06g277200v5.
  dTDP-glucose <=> dTDP-4-oxo-6-deoxy-D-glucose. dTDP-glucose <=> dTDP-4-oxo-6-deoxy-D-glucose + H2O (R06513, EC 4.2.1.46). Catalysed by dTDP-glucose 4,6-dehydratase: CHLRE_02g083800v5.
  N-Acetyl-alpha-D-galactosamine 1-phosphate <=> UDP-N-acetyl-D-galactosamine. UTP + N-Acetyl-alpha-D-galactosamine 1-phosphate <=> Diphosphate + UDP-N-acetyl-D-galactosamine (R10183, EC 2.7.7.83). Catalysed by UDP-N-acetylglucosamine/UDP-N-acetylgalactosamine diphosphorylase: CHLRE_07g345300v5.
  Testosterone <=> Dihydrotestosterone. Dihydrotestosterone + NADP+ <=> Testosterone + NADPH + H+ (R02497, EC 1.3.1.22). Catalysed by 3-oxo-5-alpha-steroid 4-dehydrogenase 1: CHLRE_12g528550v5, CHLRE_14g627950v5; 3-oxo-5-alpha-steroid 4-dehydrogenase 3 / polyprenol reductase: CHLRE_17g720950v5.
  1D-myo-Inositol 1,3,4-trisphosphate <=> D-myo-Inositol 3,4-bisphosphate. 1D-myo-Inositol 1,3,4-trisphosphate + H2O <=> D-myo-Inositol 3,4-bisphosphate + Orthophosphate (R03427, EC 3.1.3.57). Catalysed by 3'(2'), 5'-bisphosphate nucleotidase / inositol polyphosphate 1-phosphatase: CHLRE_01g030250v5.
  1D-myo-Inositol 3-phosphate <=> myo-Inositol. 1D-myo-Inositol 3-phosphate + H2O <=> myo-Inositol + Orthophosphate (R01187, EC 3.1.3.25). Catalysed by myo-inositol-1(or 4)-monophosphatase: CHLRE_02g085900v5, CHLRE_02g109600v5; inositol-phosphate phosphatase / L-galactose 1-phosphate phosphatase: CHLRE_06g278202v5.
  5-Hydroxy-L-tryptophan <=> Serotonin. 5-Hydroxy-L-tryptophan <=> Serotonin + CO2 (R02701, EC 4.1.1.28). Catalysed by aromatic-L-amino-acid/L-tryptophan decarboxylase: CHLRE_01g028423v5.
  3,4-Dihydroxy-L-phenylalanine <=> Dopamine. 3,4-Dihydroxy-L-phenylalanine <=> Dopamine + CO2 (R02080, EC 4.1.1.28). Catalysed by aromatic-L-amino-acid/L-tryptophan decarboxylase: CHLRE_01g028423v5.
  D-Galacturonate <=> L-Galactonate. L-Galactonate + NADP+ <=> D-Galacturonate + NADPH + H+ (R07676, EC 1.1.1.-). Catalysed by D-galacturonate reductase: CHLRE_07g342750v5.
  D-Galacturonate <=> L-Galactonate. L-Galactonate + NAD+ <=> D-Galacturonate + NADH + H+ (R10565, EC 1.1.1.-). Catalysed by D-galacturonate reductase: CHLRE_07g342750v5.
  D-Galactose <=> alpha-D-Galactose (R10619, EC 5.1.3.3). Catalysed by aldose 1-epimerase: CHLRE_06g262050v5.
  2,5-Dioxopentanoate <=> 2-Oxoglutarate. 2,5-Dioxopentanoate + NADP+ + H2O <=> 2-Oxoglutarate + NADPH + H+ (R00264, EC 1.2.1.3). Catalysed by aldehyde dehydrogenase (NAD+): CHLRE_01g033350v5, CHLRE_12g500150v5.
  5-(2-Hydroxyethyl)-4-methylthiazole <=> 4-Methyl-5-(2-phosphooxyethyl)thiazole. ATP + 5-(2-Hydroxyethyl)-4-methylthiazole <=> ADP + 4-Methyl-5-(2-phosphooxyethyl)thiazole (R04448, EC 2.7.1.50). Catalysed by hydroxyethylthiazole kinase: CHLRE_06g255350v5.
  C22963 <=> C22964. C22963 + H2O <=> C22964 + Unsaturated fatty acid (R13394, EC 3.1.1.-). Catalysed by post-GPI attachment to proteins factor 3: CHLRE_02g074050v5.
  S-Adenosyl-L-methionine <=> 1-Aminocyclopropane-1-carboxylate. S-Adenosyl-L-methionine <=> 1-Aminocyclopropane-1-carboxylate + 5'-Methylthioadenosine (R00179, EC 4.4.1.14). Catalysed by 1-aminocyclopropane-1-carboxylate synthase: CHLRE_06g306400v5, CHLRE_06g306501v5.
  L-Arogenate <=> L-Tyrosine. L-Arogenate + NADP+ <=> L-Tyrosine + CO2 + NADPH + H+ (R00733, EC 1.3.1.78). Catalysed by arogenate dehydrogenase (NADP+), plant: CHLRE_06g278350v5.
  alpha-D-Glucose 6-phosphate <=> D-Glucose 1-phosphate. D-Glucose 1-phosphate <=> alpha-D-Glucose 6-phosphate (R00959, EC 5.4.2.2). Catalysed by phosphoglucomutase: CHLRE_01g012600v5, CHLRE_06g278210v5.
  L-Glutamate 5-semialdehyde <=> L-Glutamate. L-Glutamate 5-semialdehyde + NADP+ + H2O <=> L-Glutamate + NADPH + H+ (R13148, EC 1.2.1.88). Catalysed by 1-pyrroline-5-carboxylate dehydrogenase: CHLRE_12g520350v5.
  N-Acetyl-D-glucosamine <=> N-Acetyl-D-glucosamine 6-phosphate. ATP + N-Acetyl-D-glucosamine <=> ADP + N-Acetyl-D-glucosamine 6-phosphate (R01201, EC 2.7.1.59). Catalysed by N-acetylglucosamine kinase: CHLRE_17g720528v5.
  D-Mannose <=> D-Mannose 6-phosphate. ATP + D-Mannose <=> ADP + D-Mannose 6-phosphate (R01326, EC 2.7.1.1). Catalysed by hexokinase: CHLRE_02g117500v5.
  Adenylyl sulfate <=> Sulfite. AMP + Sulfite + Glutathione disulfide <=> Adenylyl sulfate + 2 Glutathione (R05717, EC 1.8.4.9). Catalysed by adenylyl-sulfate reductase (glutathione): CHLRE_12g517150v5.
  L-Ornithine <=> Putrescine. L-Ornithine <=> Putrescine + CO2 (R00670, EC 4.1.1.17). Catalysed by ornithine decarboxylase: CHLRE_03g159500v5, CHLRE_16g683371v5.
  Betaine aldehyde <=> Betaine. Betaine aldehyde + NAD+ + H2O <=> Betaine + NADH + 2 H+ (R02565, EC 1.2.1.8). Catalysed by betaine-aldehyde dehydrogenase: CHLRE_13g605650v5.
  Betaine aldehyde <=> Betaine. Betaine aldehyde + NADP+ + H2O <=> Betaine + NADPH + 2 H+ (R02566, EC 1.2.1.8). Catalysed by betaine-aldehyde dehydrogenase: CHLRE_13g605650v5.
  UDP-glucuronate <=> UDP-D-galacturonate (R01385, EC 5.1.3.6). Catalysed by UDP-glucuronate 4-epimerase: CHLRE_06g278143v5.
  Hexadecanoic acid <=> Palmitoyl-CoA. ATP + Hexadecanoic acid + CoA <=> AMP + Palmitoyl-CoA + Diphosphate (R01280, EC 6.2.1.3). Catalysed by long-chain-fatty-acid---CoA ligase: CHLRE_03g182050v5, CHLRE_06g299800v5, CHLRE_12g507400v5, CHLRE_13g566650v5.
  Ubiquinone + NADH + H+ => Ubiquinol + NAD+. Ubiquinone + NADH + H+ + 4 H+ <=> Ubiquinol + NAD+ + 4 H+ (R11945, EC 7.1.1.2). Catalysed by NADH-ubiquinone oxidoreductase chain 1: nad1 (ChrepMp07); NADH-ubiquinone oxidoreductase chain 2: nad2 (ChrepMp05); NADH-ubiquinone oxidoreductase chain 4: nad4 (ChrepMp02); NADH-ubiquinone oxidoreductase chain 5: nad5 (ChrepMp03); NADH-ubiquinone oxidoreductase chain 6: nad6 (ChrepMp06); NADH dehydrogenase (ubiquinone) Fe-S protein 1: CHLRE_12g535950v5; NADH dehydrogenase (ubiquinone) Fe-S protein 2: CHLRE_09g405850v5; NADH dehydrogenase (ubiquinone) Fe-S protein 3: CHLRE_07g327400v5; NADH dehydrogenase (ubiquinone) Fe-S protein 7: CHLRE_12g492300v5; NADH dehydrogenase (ubiquinone) Fe-S protein 8: CHLRE_12g496750v5; NADH dehydrogenase (ubiquinone) flavoprotein 1: CHLRE_10g422600v5; NADH dehydrogenase (ubiquinone) flavoprotein 2: CHLRE_10g450400v5.
  Ubiquinone + Succinate <=> Ubiquinol + Fumarate (R13223, EC 1.3.5.1). Catalysed by succinate dehydrogenase (ubiquinone) flavoprotein subunit: CHLRE_14g619133v5; succinate dehydrogenase (ubiquinone) iron-sulfur subunit: CHLRE_06g264200v5.
  D-Ribose 5-phosphate <=> 5-Phospho-alpha-D-ribose 1-diphosphate. ATP + D-Ribose 5-phosphate <=> AMP + 5-Phospho-alpha-D-ribose 1-diphosphate (R01049, EC 2.7.6.1). Catalysed by ribose-phosphate pyrophosphokinase: CHLRE_08g378850v5.
  (Glc)3 (GlcNAc)2 (Man)9 (PP-Dol)1 + Protein asparagine <=> Dolichyl diphosphate + (Glc)3 (GlcNAc)2 (Man)9 (Asn)1. Protein asparagine + G00008 <=> Dolichyl diphosphate + G00009 (R05976, EC 2.4.99.18). Catalysed by dolichyl-diphosphooligosaccharide---protein glycosyltransferase: CHLRE_07g330100v5, CHLRE_09g387245v5; dolichyl-diphosphooligosaccharide---protein glycosyltransferase subunit 1 (ribophorin I): CHLRE_12g523300v5; dolichyl-diphosphooligosaccharide---protein glycosyltransferase subunit 2 (ribophorin II): CHLRE_08g368450v5; dolichyl-diphosphooligosaccharide---protein glycosyltransferase subunit DAD1/OST2: CHLRE_02g108400v5; dolichyl-diphosphooligosaccharide---protein glycosyltransferase subunit DDOST/WBP1: CHLRE_14g614100v5.
  ADP + Orthophosphate <=> ATP + H2O. ATP + H2O <=> ADP + Orthophosphate (R00086, EC 3.6.1.15, 3.6.1.5). Catalysed by apyrase: CHLRE_03g184800v5, CHLRE_07g330600v5; nucleoside-triphosphatase: CHLRE_16g682050v5; apyrase: CHLRE_06g273500v5.
  Plastoquinol + Oxidized plastocyanin => Plastoquinone + Reduced plastocyanin. Plastoquinol + 2 Oxidized plastocyanin + 2 H+ <=> Plastoquinone + 2 Reduced plastocyanin + 4 H+ (R03817, EC 7.1.1.6). Catalysed by cytochrome b6-f complex iron-sulfur subunit: CHLRE_11g467689v5.
  Plastoquinone + H2O => Plastoquinol + Oxygen. 2 H2O + 2 Plastoquinone + 4 hn <=> Oxygen + 2 Plastoquinol (R09503, EC 1.10.3.9). Catalysed by photosystem II P680 reaction center D1 protein: psbA (ChreCp021), psbA (ChreCp057); photosystem II P680 reaction center D2 protein: psbD (ChreCp064).
  Reduced plastocyanin + Oxidized ferredoxin => Oxidized plastocyanin + Reduced ferredoxin. Reduced plastocyanin + Oxidized ferredoxin + hn <=> Oxidized plastocyanin + Reduced ferredoxin (R09542, EC 1.97.1.12). Catalysed by photosystem I P700 chlorophyll a apoprotein A1: psaA (ChreCp019); photosystem I P700 chlorophyll a apoprotein A2: psaB (ChreCp048); photosystem I iron-sulfur center: psaC (ChreCp067).
  D-Ribose 5-phosphate + D-Glyceraldehyde 3-phosphate + L-Glutamine <=> Pyridoxal phosphate. D-Ribose 5-phosphate + D-Glyceraldehyde 3-phosphate + L-Glutamine <=> Pyridoxal phosphate + L-Glutamate + 3 H2O + Orthophosphate (R10089, EC 4.3.3.6). Catalysed by pyridoxal 5'-phosphate synthase pdxS subunit: CHLRE_15g643550v5; pyridoxal 5'-phosphate synthase pdxT subunit: CHLRE_03g167051v5.
  2-Oxoadipate <=> Glutaryl-CoA. 2-Oxoadipate + CoA + NAD+ <=> Glutaryl-CoA + CO2 + NADH + H+ (R01933, EC 1.2.1.-). Catalysed by dihydrolipoyl dehydrogenase: CHLRE_01g016514v5, CHLRE_18g749847v5; 2-oxoglutarate dehydrogenase E2 component (dihydrolipoamide succinyltransferase): CHLRE_07g343433v5, CHLRE_07g343700v5.
  Malonyl-[acyl-carrier protein] + Hexadecanoyl-[acp] <=> 3-Oxostearoyl-[acp]. Hexadecanoyl-[acp] + Malonyl-[acyl-carrier protein] <=> 3-Oxostearoyl-[acp] + Acyl-carrier protein + CO2 (R07762, EC 2.3.1.179). Catalysed by 3-oxoacyl-[acyl-carrier-protein] synthase II: CHLRE_07g335300v5, CHLRE_10g438050v5, CHLRE_11g467723v5.
  3-Oxostearoyl-[acp] <=> (3R)-3-Hydroxyoctadecanoyl-[acyl-carrier protein]. 3-Oxostearoyl-[acp] + NADPH + H+ <=> (3R)-3-Hydroxyoctadecanoyl-[acyl-carrier protein] + NADP+ (R07763, EC 1.1.1.100). Catalysed by 3-oxoacyl-[acyl-carrier protein] reductase: CHLRE_03g172000v5, CHLRE_03g213313v5.
  (3R)-3-Hydroxyoctadecanoyl-[acyl-carrier protein] <=> (2E)-Octadecenoyl-[acp]. (3R)-3-Hydroxyoctadecanoyl-[acyl-carrier protein] <=> (2E)-Octadecenoyl-[acp] + H2O (R07764, EC 2.3.1.-, 4.2.1.-). Catalysed by 3-hydroxyacyl-[acyl-carrier-protein] dehydratase: CHLRE_03g208050v5.
  (2E)-Octadecenoyl-[acp] <=> Octadecanoyl-[acyl-carrier protein]. (2E)-Octadecenoyl-[acp] + NADH + H+ <=> Octadecanoyl-[acyl-carrier protein] + NAD+ (R07765, EC 1.3.1.9). Catalysed by enoyl-[acyl-carrier protein] reductase I: CHLRE_06g294950v5.
  Octadecanoyl-[acyl-carrier protein] <=> Octadecanoic acid. Octadecanoyl-[acyl-carrier protein] + H2O <=> Acyl-carrier protein + Octadecanoic acid (R08163, EC 3.1.2.14). Catalysed by fatty acyl-ACP thioesterase A: CHLRE_06g256750v5.
  Hexadecanoic acid <=> Palmitoyl-CoA. Palmitoyl-CoA + H2O <=> CoA + Hexadecanoic acid (R01274, EC 3.1.2.22). Catalysed by palmitoyl-protein thioesterase: CHLRE_16g678213v5.
  Retinol <=> Retinal. Retinol + NAD+ <=> Retinal + NADH + H+ (R02124, EC 1.1.1.1). Catalysed by S-(hydroxymethyl)glutathione dehydrogenase / alcohol dehydrogenase: CHLRE_12g543350v5, CHLRE_12g543400v5.
  Links beta-Carotene and Zeaxanthin. beta-Carotene + 4 Reduced ferredoxin + 2 H+ + 2 Oxygen <=> Zeaxanthin + 4 Oxidized ferredoxin + 2 H2O (R09747, EC 1.14.15.24). Catalysed by beta-carotene 3-hydroxylase: CHLRE_04g215050v5.
  Zeaxanthin <=> Adonixanthin. Zeaxanthin + 2 Reduced acceptor + 2 Oxygen <=> Adonixanthin + 2 Acceptor + 3 H2O (R07571, EC 1.14.99.64). Catalysed by beta-carotene/zeaxanthin 4-ketolase: CHLRE_04g215000v5.
  Adonixanthin <=> Astaxanthin. Adonixanthin + 2 Reduced acceptor + 2 Oxygen <=> Astaxanthin + 2 Acceptor + 3 H2O (R07573, EC 1.14.99.64). Catalysed by beta-carotene/zeaxanthin 4-ketolase: CHLRE_04g215000v5.
  Retinol <=> Retinal. Retinol + NADP+ <=> Retinal + NADPH + H+ (R08379, EC 1.1.1.300). Catalysed by retinol dehydrogenase 12: CHLRE_09g398252v5.
  Hexadecanoyl-[acp] <=> Hexadecenoyl-[acyl-carrier protein]. Hexadecanoyl-[acp] + 2 Reduced ferredoxin + Oxygen + 2 H+ <=> Hexadecenoyl-[acyl-carrier protein] + 2 Oxidized ferredoxin + 2 H2O (R08161, EC 1.14.19.2). Catalysed by acyl-[acyl-carrier protein] desaturase: CHLRE_14g630883v5, CHLRE_17g701700v5.
  Hexadecenoyl-[acyl-carrier protein] <=> (9Z)-Hexadecenoic acid. Hexadecenoyl-[acyl-carrier protein] + H2O <=> Acyl-carrier protein + (9Z)-Hexadecenoic acid (R08162, EC 3.1.2.14). Catalysed by fatty acyl-ACP thioesterase A: CHLRE_06g256750v5.
  Acetyl-CoA <=> Malonyl-CoA. Malonyl-CoA <=> Acetyl-CoA + CO2 (R00233, EC 4.1.1.9). Catalysed by malonyl-CoA decarboxylase: CHLRE_02g145200v5.
  Malonyl-CoA <=> Very-long-chain 3-oxoacyl-CoA. Very-long-chain acyl-CoA + Malonyl-CoA <=> Very-long-chain 3-oxoacyl-CoA + CO2 + CoA (R10825, EC 2.3.1.199). Catalysed by 3-ketoacyl-CoA synthase: CHLRE_07g319600v5, CHLRE_07g320550v5, CHLRE_17g722150v5.
  Acetoacetyl-CoA <=> (S)-3-Hydroxybutanoyl-CoA. (S)-3-Hydroxybutanoyl-CoA + NADP+ <=> Acetoacetyl-CoA + NADPH + H+ (R01976, EC 1.1.1.157). Catalysed by 3-hydroxybutyryl-CoA dehydrogenase: CHLRE_12g534350v5.
  Episterol <=> 5,7,24(28)-Ergostatrienol. Episterol + 2 Ferrocytochrome b5 + Oxygen + 2 H+ <=> 5,7,24(28)-Ergostatrienol + 2 Ferricytochrome b5 + 2 H2O (R07505). Catalysed by Delta7-sterol 5-desaturase: CHLRE_16g663950v5.
  Carnosine <=> beta-Alanyl-N(pi)-methyl-L-histidine. S-Adenosyl-L-methionine + Carnosine <=> S-Adenosyl-L-homocysteine + beta-Alanyl-N(pi)-methyl-L-histidine (R02144, EC 2.1.1.22). Catalysed by carnosine N-methyltransferase: CHLRE_03g188950v5.
  Propanoyl-CoA <=> 2-Methylacetoacetyl-CoA. Propanoyl-CoA + Acetyl-CoA <=> CoA + 2-Methylacetoacetyl-CoA (R00927, EC 2.3.1.16). Catalysed by acetyl-CoA acyltransferase 1: CHLRE_17g723650v5.
  2,5-Dichloro-4-oxohex-2-enedioate <=> 2,5-Dichloro-carboxymethylenebut-2-en-4-olide. 2,5-Dichloro-carboxymethylenebut-2-en-4-olide + H2O <=> 2,5-Dichloro-4-oxohex-2-enedioate (R06835, EC 3.1.1.45). Catalysed by carboxymethylenebutenolidase: CHLRE_06g258600v5.
  L-Glutamate <=> L-Glutamine. L-Glutamine + H2O <=> L-Glutamate + Ammonia (R00256, EC 6.3.5.5). Catalysed by carbamoyl-phosphate synthase large subunit: CHLRE_08g358580v5; carbamoyl-phosphate synthase small subunit: CHLRE_06g308500v5.
  2-Oxoglutaramate <=> 2-Oxoglutarate. 2-Oxoglutaramate + H2O <=> 2-Oxoglutarate + Ammonia (R00269, EC 3.5.1.3). Catalysed by omega-amidase: CHLRE_11g467717v5, CHLRE_12g507558v5.
  2-Oxoglutarate <=> L-Glutamate. 2 L-Glutamate + NAD+ <=> L-Glutamine + 2-Oxoglutarate + NADH + H+ (R00093, EC 1.4.1.14). Catalysed by glutamate synthase (NADH): CHLRE_13g592200v5.
  L-Glutamate <=> (S)-1-Pyrroline-5-carboxylate. (S)-1-Pyrroline-5-carboxylate + NAD+ + 2 H2O <=> L-Glutamate + NADH + H+ (R00707, EC 1.2.1.88). Catalysed by 1-pyrroline-5-carboxylate dehydrogenase: CHLRE_12g520350v5.
  2-Oxoglutarate <=> L-Glutamate. L-Glutamate + NAD+ + H2O <=> 2-Oxoglutarate + Ammonia + NADH + H+ (R00243, EC 1.4.1.3). Catalysed by glutamate dehydrogenase (NAD(P)+): CHLRE_05g232150v5, CHLRE_09g388800v5.
  Glyoxylate <=> Glycolate. Glycolate + NADP+ <=> Glyoxylate + NADPH + H+ (R00465, EC 1.1.1.79). Catalysed by glyoxylate/succinic semialdehyde reductase: CHLRE_06g278148v5, CHLRE_11g467617v5.
  (4R)-4-Hydroxy-2-oxoglutarate <=> L-erythro-4-Hydroxyglutamate. L-erythro-4-Hydroxyglutamate + 2-Oxoglutarate <=> (4R)-4-Hydroxy-2-oxoglutarate + L-Glutamate (R05052, EC 2.6.1.1). Catalysed by aspartate aminotransferase, chloroplastic: CHLRE_02g097900v5; aspartate aminotransferase, cytoplasmic: CHLRE_09g387726v5; aspartate aminotransferase, mitochondrial: CHLRE_06g257950v5.
  L-erythro-4-Hydroxyglutamate <=> L-1-Pyrroline-3-hydroxy-5-carboxylate. L-1-Pyrroline-3-hydroxy-5-carboxylate + NAD+ + 2 H2O <=> L-erythro-4-Hydroxyglutamate + NADH + H+ (R04444, EC 1.2.1.88). Catalysed by 1-pyrroline-5-carboxylate dehydrogenase: CHLRE_12g520350v5.
  L-erythro-4-Hydroxyglutamate <=> L-1-Pyrroline-3-hydroxy-5-carboxylate. L-1-Pyrroline-3-hydroxy-5-carboxylate + NADP+ + 2 H2O <=> L-erythro-4-Hydroxyglutamate + NADPH + H+ (R04445, EC 1.2.1.88). Catalysed by 1-pyrroline-5-carboxylate dehydrogenase: CHLRE_12g520350v5.
  L-erythro-4-Hydroxyglutamate <=> L-4-Hydroxyglutamate semialdehyde. L-erythro-4-Hydroxyglutamate + NADH + H+ <=> L-4-Hydroxyglutamate semialdehyde + NAD+ + H2O (R05051, EC 1.2.1.88). Catalysed by 1-pyrroline-5-carboxylate dehydrogenase: CHLRE_12g520350v5.
  L-Serine + Glyoxylate <=> Glycine + Hydroxypyruvate. L-Serine + Pyruvate <=> Hydroxypyruvate + L-Alanine (R00585, EC 2.6.1.51). Catalysed by alanine-glyoxylate transaminase / serine-glyoxylate transaminase / serine-pyruvate transaminase: CHLRE_01g005150v5, CHLRE_06g294650v5.
  Pyridoxine <=> Pyridoxine phosphate. ATP + Pyridoxine <=> ADP + Pyridoxine phosphate (R01909, EC 2.7.1.35). Catalysed by pyridoxine kinase: CHLRE_03g173800v5.
  D-Aspartate <=> Oxaloacetate. D-Aspartate + H2O + Oxygen <=> Oxaloacetate + Ammonia + Hydrogen peroxide (R00359, EC 1.4.3.1). Catalysed by D-aspartate oxidase: CHLRE_02g096350v5.
  Acetate <=> Acetyl adenylate. ATP + Acetate <=> Diphosphate + Acetyl adenylate (R00316, EC 6.2.1.1). Catalysed by acetyl-CoA synthetase: CHLRE_01g055408v5, CHLRE_01g071662v5, CHLRE_07g353450v5.
  Acetyl adenylate <=> Acetyl-CoA. Acetyl adenylate + CoA <=> AMP + Acetyl-CoA (R00236, EC 6.2.1.1). Catalysed by acetyl-CoA synthetase: CHLRE_01g055408v5, CHLRE_01g071662v5, CHLRE_07g353450v5.
  Acetaldehyde <=> Acetate. Acetaldehyde + NAD+ + H2O <=> Acetate + NADH + H+ (R00710, EC 1.2.1.3). Catalysed by aldehyde dehydrogenase (NAD+): CHLRE_01g033350v5, CHLRE_12g500150v5.
  Acetyl phosphate <=> Acetate. Acetyl phosphate + H2O <=> Acetate + Orthophosphate (R00317, EC 3.6.1.7). Catalysed by acylphosphatase: CHLRE_12g541850v5.
  Pyruvate <=> Acetyl-CoA. Pyruvate + CoA + NAD+ <=> Acetyl-CoA + CO2 + NADH + H+ (R00209, EC 1.2.1.104). Catalysed by pyruvate dehydrogenase E1 component subunit alpha: CHLRE_02g099850v5, CHLRE_07g337650v5; pyruvate dehydrogenase E1 component subunit beta: CHLRE_03g194200v5, CHLRE_16g677026v5; dihydrolipoyl dehydrogenase: CHLRE_01g016514v5, CHLRE_18g749847v5; pyruvate dehydrogenase E2 component (dihydrolipoyllysine-residue acetyltransferase): CHLRE_03g158900v5, CHLRE_06g252550v5, CHLRE_09g386735v5.
  Pyruvate <=> (R)-Lactate. (R)-Lactate + Acceptor <=> Pyruvate + Reduced acceptor (R00297, EC 1.1.99.6). Catalysed by D-lactate dehydrogenase: CHLRE_06g288700v5.
  Pyruvate <=> L-Cysteine. L-Cysteine + H2O <=> Hydrogen sulfide + Pyruvate + Ammonia (R00782, EC 4.4.1.13, 4.4.1.28). Catalysed by cysteine-S-conjugate beta-lyase: CHLRE_16g669550v5; L-cysteine desulfhydrase: CHLRE_07g337000v5.
  L-Cystine <=> Thiocysteine. L-Cystine + H2O <=> Pyruvate + Ammonia + Thiocysteine (R02408, EC 4.4.1.13). Catalysed by cysteine-S-conjugate beta-lyase: CHLRE_16g669550v5.
  L-Cysteate <=> 3-Sulfopyruvate. L-Cysteate + 2-Oxoglutarate <=> 3-Sulfopyruvate + L-Glutamate (R02433, EC 2.6.1.1). Catalysed by aspartate aminotransferase, chloroplastic: CHLRE_02g097900v5; aspartate aminotransferase, cytoplasmic: CHLRE_09g387726v5; aspartate aminotransferase, mitochondrial: CHLRE_06g257950v5.
  Pyruvate <=> Mercaptopyruvate. Mercaptopyruvate + Thioredoxin <=> Hydrogen sulfide + Pyruvate + Thioredoxin disulfide (R03105, EC 2.8.1.2). Catalysed by thiosulfate/3-mercaptopyruvate sulfurtransferase: CHLRE_13g607050v5.
  D-Cysteine <=> Pyruvate. D-Cysteine + H2O <=> Hydrogen sulfide + Ammonia + Pyruvate (R01874, EC 4.4.1.15). Catalysed by D-cysteine desulfhydrase: CHLRE_01g031850v5, CHLRE_07g319320v5, CHLRE_07g319400v5.
  3-Sulfinylpyruvate <=> 3-Sulfino-L-alanine. 3-Sulfino-L-alanine + 2-Oxoglutarate <=> 3-Sulfinylpyruvate + L-Glutamate (R02619, EC 2.6.1.1). Catalysed by aspartate aminotransferase, chloroplastic: CHLRE_02g097900v5; aspartate aminotransferase, cytoplasmic: CHLRE_09g387726v5; aspartate aminotransferase, mitochondrial: CHLRE_06g257950v5.
  3-Sulfino-L-alanine <=> L-Cysteine. L-Cysteine + Oxygen <=> 3-Sulfino-L-alanine (R00893, EC 1.13.11.20). Catalysed by cysteine dioxygenase: CHLRE_03g163950v5, CHLRE_03g174400v5.
  L-Cysteine + [Enzyme]-cysteine <=> [Enzyme]-S-sulfanylcysteine. [Enzyme]-cysteine + L-Cysteine <=> [Enzyme]-S-sulfanylcysteine + L-Alanine (R07460, EC 2.8.1.7). Catalysed by cysteine desulfurase: CHLRE_02g146250v5, CHLRE_07g322000v5.
  Mercaptopyruvate <=> L-Cysteine. L-Cysteine + 2-Oxoglutarate <=> Mercaptopyruvate + Glutamate (R00896, EC 2.6.1.1). Catalysed by aspartate aminotransferase, chloroplastic: CHLRE_02g097900v5; aspartate aminotransferase, cytoplasmic: CHLRE_09g387726v5; aspartate aminotransferase, mitochondrial: CHLRE_06g257950v5.
  Phosphoenolpyruvate <=> Pyruvate. Nucleoside triphosphate + Pyruvate <=> NDP + Phosphoenolpyruvate (R02320, EC 2.7.1.40). Catalysed by pyruvate kinase: CHLRE_02g147900v5, CHLRE_06g280950v5, CHLRE_12g533550v5.
  Oxaloacetate <=> L-Aspartate. L-Aspartate + H2O + Oxygen <=> Oxaloacetate + Ammonia + Hydrogen peroxide (R00357, EC 1.4.3.16). Catalysed by L-aspartate oxidase: CHLRE_12g528450v5.
  Glyoxylate <=> Glycolate. Glycolate + NAD+ <=> Glyoxylate + NADH + H+ (R00717, EC 1.1.1.29). Catalysed by glycerate dehydrogenase: CHLRE_06g295450v5.
  2-Oxoglutarate <=> Succinyl-CoA. 2-Oxoglutarate + CoA + NAD+ <=> Succinyl-CoA + CO2 + NADH + H+ (R08549, EC 1.2.1.105). Catalysed by 2-oxoglutarate dehydrogenase E1 component: CHLRE_12g537200v5; dihydrolipoyl dehydrogenase: CHLRE_01g016514v5, CHLRE_18g749847v5; 2-oxoglutarate dehydrogenase E2 component (dihydrolipoamide succinyltransferase): CHLRE_07g343433v5, CHLRE_07g343700v5.
  trans,trans-Farnesyl diphosphate <=> Squalene. 2 trans,trans-Farnesyl diphosphate + NADPH + H+ <=> Squalene + 2 Diphosphate + NADP+ (R06223, EC 2.5.1.21). Catalysed by farnesyl-diphosphate farnesyltransferase: CHLRE_03g175250v5.
  Lanosterol <=> 4,4-Dimethyl-5alpha-cholesta-8,14,24-trien-3beta-ol. Lanosterol + 6 Reduced ferredoxin + 6 H+ + 3 Oxygen <=> 4,4-Dimethyl-5alpha-cholesta-8,14,24-trien-3beta-ol + Formate + 6 Oxidized ferredoxin + 4 H2O (R12323, EC 1.14.15.36). Catalysed by sterol 14alpha-demethylase: CHLRE_02g092350v5.
  Zymosterol <=> 5alpha-Cholesta-7,24-dien-3beta-ol (R04804, EC 5.3.3.5). Catalysed by cholestenol Delta-isomerase: CHLRE_12g557900v5.
  2-Methylpropanoyl-CoA <=> 2-Methylprop-2-enoyl-CoA. 2-Methylpropanoyl-CoA + Acceptor <=> 2-Methylprop-2-enoyl-CoA + Reduced acceptor (R02661, EC 1.3.8.7). Catalysed by acyl-CoA dehydrogenase: CHLRE_16g675850v5.
  (S)-Methylmalonate semialdehyde <=> Propanoyl-CoA. (S)-Methylmalonate semialdehyde + CoA + NAD+ <=> Propanoyl-CoA + CO2 + NADH + H+ (R00935, EC 1.2.1.27). Catalysed by malonate-semialdehyde dehydrogenase (acetylating) / methylmalonate-semialdehyde dehydrogenase: CHLRE_16g675650v5.
  (S)-Methylmalonate semialdehyde <=> Methylmalonate. (S)-Methylmalonate semialdehyde + NAD+ + H2O <=> Methylmalonate + NADH + H+ (R03869, EC 1.2.1.3). Catalysed by aldehyde dehydrogenase (NAD+): CHLRE_01g033350v5, CHLRE_12g500150v5.
  (9Z,12Z,15Z)-Octadecatrienoic acid <=> Phosphatidylcholine. Phosphatidylcholine + H2O <=> 1-Acyl-sn-glycero-3-phosphocholine + (9Z,12Z,15Z)-Octadecatrienoic acid (R07859, EC 3.1.1.4). Catalysed by TAG lipase / steryl ester hydrolase / phospholipase A2 / LPA acyltransferase: CHLRE_17g699100v5.
  Phenylpyruvate <=> 2-Hydroxyphenylacetate. Phenylpyruvate + Oxygen <=> 2-Hydroxyphenylacetate + CO2 (R01372, EC 1.13.11.27). Catalysed by 4-hydroxyphenylpyruvate dioxygenase: CHLRE_09g398993v5, CHLRE_09g399030v5.
  Phenylpyruvate <=> 2-Hydroxy-3-phenylpropenoate (R01378, EC 5.3.2.1). Catalysed by phenylpyruvate tautomerase: CHLRE_17g700100v5.
  2-Phenylacetamide <=> Phenylacetic acid. 2-Phenylacetamide + H2O <=> Phenylacetic acid + Ammonia (R02540, EC 3.5.1.4). Catalysed by amidase: CHLRE_11g467630v5.
  L-Phenylalanine <=> Phenethylamine. L-Phenylalanine <=> Phenethylamine + CO2 (R00699, EC 4.1.1.28). Catalysed by aromatic-L-amino-acid/L-tryptophan decarboxylase: CHLRE_01g028423v5.
  3-(4-Hydroxyphenyl)pyruvate <=> 2-Hydroxy-3-(4-hydroxyphenyl)propenoate (R03342, EC 5.3.2.1). Catalysed by phenylpyruvate tautomerase: CHLRE_17g700100v5.
  2,3-Bisphospho-D-glycerate <=> 2-Phospho-D-glycerate. 2,3-Bisphospho-D-glycerate + H2O <=> 2-Phospho-D-glycerate + Orthophosphate (R09532, EC 3.1.3.80). Catalysed by multiple inositol-polyphosphate phosphatase / 2,3-bisphosphoglycerate 3-phosphatase: CHLRE_13g568550v5, CHLRE_13g568600v5.
  D-Ribulose 5-phosphate <=> D-Ribulose. ATP + D-Ribulose <=> ADP + D-Ribulose 5-phosphate (R01526, EC 2.7.1.47). Catalysed by D-ribulokinase: CHLRE_02g098150v5.
  GMP <=> GDP. GDP + H2O <=> GMP + Orthophosphate (R00328, EC 3.6.1.5). Catalysed by apyrase: CHLRE_03g184800v5, CHLRE_07g330600v5; apyrase: CHLRE_06g273500v5.
  GDP <=> GTP. GTP + H2O <=> GDP + Orthophosphate (R00335, EC 3.6.1.5). Catalysed by apyrase: CHLRE_03g184800v5, CHLRE_07g330600v5; apyrase: CHLRE_06g273500v5.
  GTP <=> Guanosine 3'-diphosphate 5'-triphosphate. ATP + GTP <=> AMP + Guanosine 3'-diphosphate 5'-triphosphate (R00429, EC 2.7.6.5). Catalysed by GTP pyrophosphokinase: CHLRE_03g159800v5.
